Aminobenzoate degradation in Starkeya novella (strain ATCC 8093 / DSM 506 / CCM 1077 / IAM 12100 / NBRC 12443 / NCIB 9113)
Subsystem of Path2Models BMID000000140370, a genome-scale metabolic model of Starkeya novella (strain ATCC 8093 / DSM 506 / CCM 1077 / IAM 12100 / NBRC 12443 / NCIB 9113). It holds 15 reactions and 19 genes.
The model assigns no subsystems; reactions are grouped by the KEGG pathway of their KEGG reaction, so a group may be only a fragment of its pathway. Arrows are two-way because the pipeline did not curate directions.

- H2O + crotonoyl-CoA(4-) <=> (S)-3-hydroxybutanoyl-CoA(4-) in the intracellular. (S)-3-Hydroxybutanoyl-CoA hydro-lyase (EC 4.2.1.-, 4.2.1.116, 4.2.1.17, 4.2.1.55), encoded by Snov_0580 or MetaCyc_GCS4_588_MONOMER or MetaCyc_GCS4_974_MONOMER or MetaCyc_GCS4_1667_MONOMER or MetaCyc_GCS4_2569_MONOMER or MetaCyc_GCS4_3691_MONOMER or MetaCyc_GCS4_4144_MONOMER. KEGG R03026.
- H(+) + 2,3-dihydroxybenzoate <=> CO(2) + catechol in the intracellular. 2,3-dihydroxybenzoate carboxy-lyase (EC 4.1.1.46), encoded by Snov_1130 or MetaCyc_GCS4_1141_MONOMER. KEGG R00821.
- 3 H(+) + NADH(2-) + anthranilate + dioxygen <=> CO(2) + NH4(+) + catechol + NAD(+) in the intracellular. Anthranilate,NADH:oxygen oxidoreductase (1,2-hydroxylating, deaminating, decarboxylating) (EC 1.14.12.1), encoded by Snov_0477. KEGG R00823.
- 3 H(+) + anthranilate + dioxygen + NADPH <=> CO(2) + NH4(+) + catechol + NADP(+) in the intracellular. Anthranilate,NADPH:oxygen oxidoreductase (1,2-hydroxylating, deaminating, decarboxylating) (EC 1.14.12.1), encoded by Snov_0477. KEGG R00825.
- H(+) + phenylglyoxylate <=> CO(2) + benzaldehyde in the intracellular. benzoylformate carboxy-lyase (benzaldehyde-forming) (EC 4.1.1.7), encoded by MetaCyc_GCS4_332_MONOMER. KEGG R01764.
- H2O + benzaldehyde + NAD(+) <=> 2 H(+) + NADH(2-) + benzoate in the intracellular. Benzaldehyde:NAD+ oxidoreductase (EC 1.17.1.4, 1.2.1.21, 1.2.1.24, 1.2.1.28, 1.2.1.29, 1.2.1.3, 1.2.1.36, 1.2.1.39, 1.2.1.5, 1.2.1.64, 1.5.1.12), encoded by MetaCyc_GCS4_816_MONOMER. KEGG R01419, R01486.
- H2O + Benzoyl phosphate <=> 2 H(+) + benzoate + phosphate in the intracellular. Benzoyl phosphate phosphohydrolase (EC 3.6.1.7), encoded by Snov_1480. KEGG R01421.
- H2O + benzamide <=> NH4(+) + benzoate in the intracellular. Acylamide aminohydrolase (EC 3.5.1.13, 3.5.1.4, 3.5.5.1), encoded by Snov_3180 or Snov_4118. KEGG R05590.
- H2O + benzaldehyde + NADP(+) <=> 2 H(+) + benzoate + NADPH in the intracellular. benzaldehyde:NADP+ oxidoreductase (EC 1.2.1.28, 1.2.1.5, 1.2.1.7), encoded by MetaCyc_GCS4_3063_MONOMER. KEGG R01420.
- H2O + 3,4-dihydroxybenzoate + formaldehyde + NAD(+) <=> H(+) + NADH(2-) + dioxygen + vanillate in the intracellular. vanillate:oxygen oxidoreductase (demethylating) (EC 1.14.13.82), encoded by Snov_0237. KEGG R05274.
- H(+) + cob(I)alamin + vanillate <=> 3,4-dihydroxybenzoate + Methylcobalamin in the intracellular. R07668 (EC 2.1.1.-), encoded by Snov_0237. KEGG R07668.
- 3,4-dihydroxybenzoate + 5-methyltetrahydrofolate(2-) <=> (6S)-5,6,7,8-tetrahydrofolate + vanillate in the intracellular. RXN-2.c (EC 2.1.1.-), encoded by Snov_0237. KEGG R10136.
- (S)-mandelate + flavin mononucleotide <=> FMNH2 + phenylglyoxylate in the intracellular. (S)-2-hydroxy-2-phenylacetate:acceptor 2-oxidoreductase (EC 1.1.99.31), encoded by Snov_4068. KEGG R07664.
- (S)-4-hydroxymandelate + an oxidized electron acceptor <=> 4-hydroxyphenylglyoxylate + AH2 in the intracellular. R04160 (EC 1.1.99.31), encoded by Snov_4068. KEGG R04160.
- (S)-mandelate <=> (R)-mandelate in the intracellular. mandelate racemase (EC 5.1.2.2), encoded by MetaCyc_GCS4_4125_MONOMER. KEGG R03791.